SRR9220777.asm1 (Gibbons-Lab/2021_microbiome_course_data): Fructose and mannose metabolism
Organism: an organism or community that the file does not name
3 reactions and 3 genes.
The model file names no subsystems; reactions are grouped by the subsystem or pathway that their identifiers have in BiGG, VMH, KEGG or MetaCyc, so a group may be only a fragment of its pathway.

1. ABFPT2
   ATP + Beta-D-fructose → ADP + D-Fructose 6-phosphate + H+  (cytosol)

2. D Fructose 1 phosphate D glyceraldehyde 3 phosphate lyase, EC 4.1.2.13
   D-Fructose 1-phosphate ⇌ Dihydroxyacetone phosphate + D-Glyceraldehyde  (cytosol)
   Genes: k141_20_61

3. D sorbitol dehydrogenase  D fructose producing, EC 1.1.1.14, 1.1.1.15
   NAD+ + D-Sorbitol → D-Fructose + H+ + NADH  (cytosol)
   Genes: k141_15_153 or k141_21_150